Pathway: Vitamin B6 metabolism - Anoxybacillus sp. B2M1
KEGG pathway anm00750
Organism: Anoxybacillus sp. B2M1 (Prokaryotes > Bacteria > Bacilli > Anoxybacillus)
The steps and any description are KEGG's general ones. This genome's genes are matched to them by orthology.
Class: Metabolism > Metabolism of cofactors and vitamins

Reactions:
* 2-Oxo-3-hydroxy-4-phosphobutanoate <=> O-Phospho-4-hydroxy-L-threonine. O-Phospho-4-hydroxy-L-threonine + 2-Oxoglutarate <=> 2-Oxo-3-hydroxy-4-phosphobutanoate + L-Glutamate (R05085, EC 2.6.1.52). Catalysed by phosphoserine aminotransferase: serC (GFC28_1910).
* D-Ribose 5-phosphate + D-Glyceraldehyde 3-phosphate + L-Glutamine => Pyridoxal phosphate. D-Ribose 5-phosphate + D-Glyceraldehyde 3-phosphate + L-Glutamine <=> Pyridoxal phosphate + L-Glutamate + 3 H2O + Orthophosphate (R10089, EC 4.3.3.6). Catalysed by pyridoxal 5'-phosphate synthase pdxS subunit: GFC28_2674; pyridoxal 5'-phosphate synthase pdxT subunit: pdxT (GFC28_2673).
* O-Phospho-4-hydroxy-L-threonine => 4-Hydroxy-L-threonine. O-Phospho-4-hydroxy-L-threonine + H2O <=> 4-Hydroxy-L-threonine + Orthophosphate (R05086, EC 4.2.3.1). Catalysed by threonine synthase: thrC (GFC28_3207).
* Pyridoxal => Pyridoxal phosphate. ATP + Pyridoxal <=> ADP + Pyridoxal phosphate (R00174, EC 2.7.1.35). Catalysed by pyridoxine kinase: thiD (GFC28_2448).
* Pyridoxine => Pyridoxine phosphate. ATP + Pyridoxine <=> ADP + Pyridoxine phosphate (R01909, EC 2.7.1.35). Catalysed by pyridoxine kinase: thiD.
* Pyridoxamine => Pyridoxamine phosphate. ATP + Pyridoxamine <=> ADP + Pyridoxamine phosphate (R02493, EC 2.7.1.35). Catalysed by pyridoxine kinase: thiD.

Modules complete in this genome:
* Pyridoxal phosphate biosynthesis, R5P + glyceraldehyde-3P + glutamine => pyridoxal-P (M00916)
